L-homoserine biosynthesis in an organism or community that the file does not name
Subsystem of bin_001 (David-Lee86/min-com-choc), a genome-scale metabolic model of an organism or community that the file does not name. It holds 3 reactions and 3 genes.

reaction | equation | compartment | EC | gene rule | PMID
ATP:L-aspartate 4-phosphotransferase | L-aspartate + ATP -> L-aspartyl-4-phosphate + ADP | cytosol | - | bin_001_contig8_233349_234398_- | -
L-Aspartate-4-semialdehyde:NADP+ oxidoreductase (phosphorylating) | L-aspartate 4-semialdehyde + phosphate + NADP+ <-> L-aspartyl-4-phosphate + NADPH + H+ | cytosol | - | bin_001_contig3_244799_245824_- | -
L-Homoserine:NAD+ oxidoreductase | L-aspartate 4-semialdehyde + NAD(P)H + H+ -> L-homoserine + NAD(P)+ | cytosol | - | bin_001_contig3_354192_355130_+ | -

Genes: bin_001_contig8_233349_234398_-, bin_001_contig3_354192_355130_+, bin_001_contig3_244799_245824_-